bin_022 (David-Lee86/min-com-choc): adenosine ribonucleotides de novo biosynthesis
Organism: an organism or community that the file does not name
3 reactions and 4 genes.

1. ATP:AMP phosphotransferase
   ATP + AMP <-> 2 ADP  (cytosol)

2. IMP:L-aspartate ligase (GDP-forming)
   L-aspartate + IMP + GTP -> N6-(1,2-dicarboxyethyl)AMP + phosphate + GDP + 2 H+  (cytosol)
   Genes: (bin_022_contig110_42142_42684_+) or (bin_022_contig110_41385_42137_+)

3. N6-(1,2-Dicarboxyethyl)AMP AMP-lyase
   N6-(1,2-dicarboxyethyl)AMP -> AMP + fumarate  (cytosol)
   Genes: (bin_022_contig102_16579_17253_-) or (bin_022_contig102_15921_16547_-)